Recon4_OVCA (SysBioChalmers/EnzymeConstrained_humanModels): Glucocorticoid biosynthesis
Organism: Homo sapiens
10 reactions and 6 genes.

- NAD+ + pregnenolone → H+ + NADH + pregn-5-ene-3,20-dione in the cytosol. 3Beta-Hydroxy-Delta5-Steroid Dehydrogenase (EC 1.1.1.145), encoded by HSD3B1 or HSD3B2.
- pregn-5-ene-3,20-dione → progesterone in the cytosol. Steroid Delta-Isomerase (EC 5.3.3.1), encoded by HSD3B1 or HSD3B2.
- H+ + NADPH + O2 + progesterone → 17alpha-hydroxyprogesterone + H2O + NADP+ in the cytosol. Steroid 17Alpha-Monooxygenase (EC 1.14.99.9), encoded by CYP17A1.
- 17alpha-hydroxyprogesterone + H+ + NADPH + O2 → 4-androstene-3,17-dione + acetate + H2O + NADP+ in the cytosol. HMR_1985 (EC 1.14.99.-), encoded by CYP17A1 or BCO2.
- 17alpha-hydroxyprogesterone + H+ + NADPH + O2 → 11-deoxycortisol + H2O + NADP+ in the cytosol. Steroid 21-Monooxygenase (EC 1.14.99.10), encoded by CYP21A2.
- 17alpha-hydroxyprogesterone + H+ + NADPH + O2 ⇌ 4-androstene-3,17-dione + acetate + H2O + NADP+ in the endoplasmic reticulum. HMR_1987 (EC 1.14.99.-), encoded by CYP17A1 or BCO2.
- cortisol + NADP+ → cortisone + H+ + NADPH in the cytosol. 11Beta-Hydroxysteroid Dehydrogenase (EC 1.1.1.146), encoded by HSD11B1.
- cortisol + H+ + NADPH + O2 → 11beta-hydroxyandrost-4-ene-3,17-dione + acetate + H2O + NADP+ in the cytosol. HMR_1999 (EC 1.14.15.4, 1.14.99.9), encoded by CYP17A1 or BCO2.
- cortisol + H+ + NADPH + O2 → 11beta-hydroxyandrost-4-ene-3,17-dione + acetate + H2O + NADP+ in the mitochondria. HMR_2000 (EC 1.14.15.4, 1.14.99.-), encoded by CYP17A1 or BCO2.
- cortisol + H+ + NADPH + O2 → 11beta-hydroxyandrost-4-ene-3,17-dione + acetate + H2O + NADP+ in the endoplasmic reticulum. HMR_2001 (EC 1.14.15.4, 1.14.99.-), encoded by CYP17A1 or BCO2.